One subsystem of Path2Models BMID000000140354, a genome-scale metabolic model of Streptomyces cattleya (strain ATCC 35852 / DSM 46488 / JCM 4925 / NBRC 14057 / NRRL 8057): 11 reactions and 25 genes.
The model assigns no subsystems; reactions are grouped by the KEGG pathway of their KEGG reaction, so a group may be only a fragment of its pathway. Arrows are two-way because the pipeline did not curate directions.

- H(+) + 3-phospho-D-glycerate + ADP <-> D-glycerate + ATP in the intracellular. ATP:(R)-glycerate 3-phosphotransferase (EC 2.7.1.31), encoded by SCAT_4853 or MetaCyc_GJCM_4891_MONOMER.
- a 1,2-diacylglycerol-3-phosphate + CoA <-> 1-acyl-sn-glycerol 3-phosphate + acyl-CoA in the intracellular. acyl-CoA:1-acyl-sn-glycerol-3-phosphate 2-O-acyltransferase (EC 2.3.1.51), encoded by SCAT_0332 or SCAT_0959 or SCAT_1250 or SCAT_5259 or MetaCyc_GJCM_333_MONOMER or MetaCyc_GJCM_820_MONOMER or MetaCyc_GJCM_958_MONOMER or MetaCyc_GJCM_1245_MONOMER or MetaCyc_GJCM_4433_MONOMER.
- CoA + 1-acyl-sn-glycerol 3-phosphate <-> acyl-CoA + sn-glycerol 3-phosphate(2-) in the intracellular. acyl-CoA:sn-glycerol-3-phosphate 1-O-acyltransferase (EC 2.3.1.15), no gene assigned.
- CoA + a triacylglycerol <-> acyl-CoA + 1,2-diacyl-sn-glycerol in the intracellular. acyl-CoA:1,2-diacyl-sn-glycerol O-acyltransferase (EC 2.3.1.20), encoded by MetaCyc_GJCM_7078_MONOMER.
- H2O + a triacylglycerol <-> H(+) + 1,2-diacyl-sn-glycerol + fatty acid anion in the intracellular. triacylglycerol acylhydrolase (EC 3.1.1.3, 3.1.1.34, 3.1.1.79), encoded by MetaCyc_GJCM_62_MONOMER.
- H2O + a monoacylglycerol <-> H(+) + fatty acid anion + alditol in the intracellular. 1-acylglycerol acylhydrolase (EC 3.1.1.23, 3.1.1.79), no gene assigned.
- H(+) + sn-glycerol 3-phosphate(2-) + ADP <-> ATP + alditol in the intracellular. ATP:glycerol 3-phosphotransferase (EC 2.7.1.30), encoded by SCAT_0102 or SCAT_5152 or MetaCyc_GJCM_102_MONOMER or MetaCyc_GJCM_5193_MONOMER.
- H2O + sn-glycerol 3-phosphate(2-) <-> alditol + phosphate in the intracellular. sn-glycerol-3-phosphate phosphohydrolase (EC 3.1.3.21), encoded by SCAT_0102 or SCAT_5152.
- H(+) + NADH(2-) + glycerone <-> NAD(+) + alditol in the intracellular. glycerol:NAD+ 2-oxidoreductase (EC 1.1.1.1, 1.1.1.14, 1.1.1.287, 1.1.1.6, 1.1.99.22), no gene assigned.
- H(+) + ADP + glycerone phosphate <-> ATP + glycerone in the intracellular. ATP:glycerone phosphotransferase (EC 2.7.1.29), encoded by SCAT_0770 or SCAT_0771 or SCAT_p0945 or SCAT_p0946 or MetaCyc_GJCM_6816_MONOMER or MetaCyc_GJCM_4441_MONOMER.
- 3-[alpha-D-galactosyl-(1->6)-beta-D-galactosyl]-1,2-diacyl-sn-glycerol + H2O <-> D-galactopyranose + 1,2-diacyl-3-beta-D-galactosyl-sn-glycerol in the intracellular. Digalactosyl-diacylglycerol galactohydrolase (EC 3.2.1.22), encoded by SCAT_5636 or SCAT_p0443.

Subsystem: Glycerolipid metabolism